Inositol phosphate metabolism in Coprothermobacter proteolyticus (strain ATCC 35245 / DSM 5265 / BT)
Subsystem of Path2Models BMID000000140838, a genome-scale metabolic model of Coprothermobacter proteolyticus (strain ATCC 35245 / DSM 5265 / BT). It holds 5 reactions and 5 genes.
The model assigns no subsystems; reactions are grouped by the KEGG pathway of their KEGG reaction, so a group may be only a fragment of its pathway. Arrows are two-way because the pipeline did not curate directions.

- glycerone phosphate ⇌ D-glyceraldehyde 3-phosphate in the intracellular. D-glyceraldehyde-3-phosphate aldose-ketose-isomerase (EC 5.3.1.1), encoded by COPRO5265_0730 or MetaCyc_GH7M_723_MONOMER.
- H2O + 1D-myo-inositol 4-phosphate(2-) ⇌ myo-inositol + phosphate in the intracellular. 1D-myo-Inositol 4-phosphate phosphohydrolase (EC 3.1.3.25), encoded by COPRO5265_1041 or MetaCyc_GH7M_500_MONOMER or MetaCyc_GH7M_1033_MONOMER.
- H2O + 1D-myo-inositol 3-phosphate(2-) ⇌ myo-inositol + phosphate in the intracellular. 1D-myo-Inositol 3-phosphate phosphohydrolase (EC 3.1.3.25), encoded by COPRO5265_1041 or MetaCyc_GH7M_500_MONOMER or MetaCyc_GH7M_1033_MONOMER.
- H2O + 1D-myo-inositol 1-phosphate(2-) ⇌ myo-inositol + phosphate in the intracellular. 1D-myo-Inositol 1-phosphate phosphohydrolase (EC 3.1.3.25), encoded by COPRO5265_1041.
- beta-D-glucose 6-phosphate(2-) ⇌ 1D-myo-inositol 3-phosphate(2-) in the intracellular. 1D-myo-inositol-3-phosphate lyase (isomerizing) (EC 5.5.1.4), no gene assigned.